Path2Models BMID000000141609: Retinol metabolism
Organism: Rhizobium loti (strain MAFF303099)
3 reactions and 3 genes.
The model assigns no subsystems; reactions are grouped by the KEGG pathway of their KEGG reaction, so a group may be only a fragment of its pathway. Arrows are two-way because the pipeline did not curate directions.

1. retinol:NAD+ oxidoreductase, EC 1.1.1.1, 1.1.1.105
   H(+) + NADH(2-) + retinal <-> all-trans-retinol + NAD(+)  (intracellular)
   Genes: mlr0872 or mlr1136 or mlr1178

2. retinol: NADP+ oxidoreductase, EC 1.1.1.-, 1.1.1.105, 1.1.1.300
   H(+) + retinal + NADPH <-> all-trans-retinol + NADP(+)  (intracellular)
   Genes: mlr0872 or mlr1136 or mlr1178

3. Retinal:oxygen oxidoreductase, EC 1.2.3.1, 1.2.3.11
   H2O + dioxygen + retinal <-> H(+) + hydrogen peroxide + retinoate  (intracellular)

Genes: mlr0872, mlr1136, mlr1178